Cardiolipin Biosynthesis CL(a-13:0/i-16:0/i-24:0/a-13:0) (SMP0046851, PW047757)

Organism: Homo sapiens
Category: Disease

Description
Cardiolipin (CL) is an important component of the inner mitochondrial membrane where it constitutes about 20% of the total lipid composition. It is essential for the optimal function of numerous enzymes that are involved in mitochondrial energy metabolism. (Wikipedia) Cardiolipin biosynthesis occurs mainly in the mitochondria, but there also exists an alternative synthesis route for CDP-diacylglycerol that takes place in the endoplasmic reticulum. This second route may supplement this pathway. All membrane-localized enzymes are coloured dark green in the image. First, dihydroxyacetone phosphate (or glycerone phosphate) from glycolysis is used by the cytosolic enzyme glycerol-3-phosphate dehydrogenase [NAD(+)] to synthesize sn-glycerol 3-phosphate. Second, the mitochondrial outer membrane enzyme glycerol-3-phosphate acyltransferase esterifies an acyl-group to the sn-1 position of sn-glycerol 3-phosphate to form 1-acyl-sn-glycerol 3-phosphate (lysophosphatidic acid or LPA). Third, the enzyme 1-acyl-sn-glycerol-3-phosphate acyltransferase converts LPA into phosphatidic acid (PA or 1,2-diacyl-sn-glycerol 3-phosphate) by esterifying an acyl-group to the sn-2 position of the glycerol backbone. PA is then transferred to the inner mitochondrial membrane to continue cardiolipin synthesis. Fourth, magnesium-dependent phosphatidate cytidylyltransferase catalyzes the conversion of PA into CDP-diacylglycerol. Fifth, CDP-diacylglycerol--glycerol-3-phosphate 3-phosphatidyltransferase synthesizes phosphatidylglycerophosphate (PGP). Sixth, phosphatidylglycerophosphatase and protein-tyrosine phosphatase dephosphorylates PGP to form phosphatidylglycerol (PG). Last, cardiolipin synthase catalyzes the synthesis of cardiolipin by transferring a phosphatidyl group from a second CDP-diacylglycerol to PG. It requires a divalent metal cation cofactor. Newly synthesized cardiolipins undergo remodeling, a process carried out by the enzyme tafazzin. A mutated tafazzin gene disrupts this post-synthetic remodeling and causes Barth syndrome (BTHS), an X-linked human disease (PMID: 16973164). BTHS patients seem to lack acyl specificity and consequently, many potential cardiolipin species can exist (PMID: 16226238).

Proteins
Phosphatidate cytidylyltransferase 2 (CDS2, O95674); Cardiolipin synthase (CRLS1, Q9UJA2); CDP-diacylglycerol--glycerol-3-phosphate 3-phosphatidyltransferase, mitochondrial (PGS1, Q32NB8); Glycerol-3-phosphate acyltransferase 1, mitochondrial (GPAM, Q9HCL2); Glycerol-3-phosphate dehydrogenase [NAD(+)], cytoplasmic (GPD1, P21695); Phosphatidylglycerophosphatase and protein-tyrosine phosphatase 1 (PTPMT1, Q8WUK0); 1-acyl-sn-glycerol-3-phosphate acyltransferase epsilon (AGPAT5, Q9NUQ2)

Metabolites
Anteisotridecanoyl-CoA; CDP-DG(a-13:0/i-16:0); CDP-DG(i-24:0/a-13:0); CL(a-13:0/i-16:0/i-24:0/a-13:0); Coenzyme A; Cytidine monophosphate; Cytidine triphosphate; Dihydroxyacetone phosphate; Glycerol 3-phosphate; Hydrogen Ion; Isohexadecanoyl-CoA; LPA(a-13:0/0:0); NAD; NADH; PA(a-13:0/i-16:0); PG(a-13:0/i-16:0); PGP(a-13:0/i-16:0); Phosphate; Pyrophosphate; Water

Reactions
1. NADH + Dihydroxyacetone phosphate + Hydrogen Ion => NAD + Glycerol 3-phosphate; catalysed by Glycerol-3-phosphate dehydrogenase [NAD(+)], cytoplasmic (GPD1)
2. Anteisotridecanoyl-CoA + Glycerol 3-phosphate => Coenzyme A + LPA(a-13:0/0:0); catalysed by Glycerol-3-phosphate acyltransferase 1, mitochondrial (GPAM)
3. Isohexadecanoyl-CoA + LPA(a-13:0/0:0) => Coenzyme A + PA(a-13:0/i-16:0); catalysed by 1-acyl-sn-glycerol-3-phosphate acyltransferase epsilon (AGPAT5)
4. Cytidine triphosphate + PA(a-13:0/i-16:0) => CDP-DG(a-13:0/i-16:0) + Pyrophosphate; catalysed by Phosphatidate cytidylyltransferase 2 (CDS2); EC 2.7.7.41
5. CDP-DG(a-13:0/i-16:0) + Glycerol 3-phosphate => Cytidine monophosphate + PGP(a-13:0/i-16:0); catalysed by CDP-diacylglycerol--glycerol-3-phosphate 3-phosphatidyltransferase, mitochondrial (PGS1); EC 2.7.8.5
6. Water + PGP(a-13:0/i-16:0) => Phosphate + PG(a-13:0/i-16:0); catalysed by Phosphatidylglycerophosphatase and protein-tyrosine phosphatase 1 (PTPMT1)
7. CDP-DG(i-24:0/a-13:0) + PG(a-13:0/i-16:0) => Cytidine monophosphate + CL(a-13:0/i-16:0/i-24:0/a-13:0); catalysed by Cardiolipin synthase (CRLS1)

Linked pathways
Glycolysis via Dihydroxyacetone phosphate

References
PMID 16678169, PMID 21173190, PMID 22409430, PMID 18238778, PMID 16460752, PMID 24549054, PMID 7772607, PMID 14702039, PMID 17974005